Mannose Metabolism in Shigella flexneri 2a str. 2457T
Subsystem of Shigella_flexneri_2a_str._2457T_SEED_model (yw595/SEED), a genome-scale metabolic model of Shigella flexneri 2a str. 2457T. It holds 3 reactions and 3 genes.

1. D-Mannose-6-phosphate ketol-isomerase (rxn00559), EC 5.3.1.8
   D-mannose-6-phosphate <-> D-fructose-6-phosphate  (cytosol)
   Genes: peg.1557

2. D-Mannose 6-phosphate 1,6-phosphomutase (rxn01329), EC 5.4.2.8
   D-mannose-6-phosphate <-> D-Mannose1-phosphate  (cytosol)
   Genes: peg.1928

3. GDP:D-mannose-1-phosphate guanylyltransferase (rxn00640), EC 2.7.7.22
   GDP + D-Mannose1-phosphate <-> Phosphate + H+ + GDP-mannose  (cytosol)
   Genes: peg.1929

Genes: peg.1929, peg.1557, peg.1928